One subsystem of 1280940.3 (emmamglass/PATHGENN), a genome-scale metabolic model of Mycoplasmoides pneumoniae M2592: 4 reactions and 4 genes.
The model file names no subsystems; reactions are grouped by the subsystem or pathway that their identifiers have in BiGG, VMH, KEGG or MetaCyc, so a group may be only a fragment of its pathway.
Gene identifiers with a prefix, such as mpm:MPNA6670, appear to be sequence matches in KEGG and can belong to other species.

- UTP + Glucose-1-phosphate <=> PPi + UDP-glucose in the cytosol. GALU (EC 2.7.7.9), encoded by mpm:MPNA6670.
- L-ribulose-5-phosphate <=> D-Xylulose5-phosphate in the cytosol. L-ribulose-5-phosphate 4-epimerase (EC 5.1.3.4), encoded by mpm:MPNA4980.
- L-ribulose-5-phosphate <=> L-Xylulose 5-phosphate in the cytosol. Ribulose Phosphate 3 Epimerase (EC 5.-.-.-, 5.1.3.1, 5.1.3.22), encoded by mpj:MPNE_0572.
- 3-keto-L-gulonate-6-phosphate + H+ => CO2 + L-Xylulose 5-phosphate in the cytosol. 3-dehydro-L-gulonate-6-phosphate carboxy-lyase (EC 4.1.1.85), encoded by mpm:MPNA4930.

Genes: mpm:MPNA6670, mpm:MPNA4980, mpj:MPNE_0572, mpm:MPNA4930

Subsystem: Pentose and glucuronate interconversions